MetaCyc:L-phenylalanine degradation III in an organism or community that the file does not name
Subsystem of Model Exported from COBRA Toolbox (emilpaulitz/PCM), a genome-scale metabolic model of an organism or community that the file does not name. It holds 4 reactions and 2 genes.

1. L-Phenylalanine:2-oxoglutarate aminotransferase (R00694_EXP_1), EC 2.6.1.1, 2.6.1.9
   alpha-Ketoglutarate, 2-Oxoglutarate + Phenylalanine + 0.0205715 prot_G00455 -> Glutamate + Phenylpyruvate  (chloroplast)
   Genes: ATN13_2G22030
   Rhea 25152, 25153; KEGG R00694; MetaNetX MNXR126234

2. L-Phenylalanine:2-oxoglutarate aminotransferase (reversible) (R00694_REV_EXP_1), EC 2.6.1.1, 2.6.1.9
   Glutamate + Phenylpyruvate + 0.0205715 prot_G00455 -> alpha-Ketoglutarate, 2-Oxoglutarate + Phenylalanine  (chloroplast)
   Genes: ATN13_2G22030
   Rhea 25152, 25153; KEGG R00694; MetaNetX MNXR126234

3. L-Phenylalanine:2-oxoglutarate aminotransferase (R00694_EXP_2), EC 2.6.1.1, 2.6.1.9
   alpha-Ketoglutarate, 2-Oxoglutarate + Phenylalanine + 0.0206248 prot_G01072 -> Glutamate + Phenylpyruvate  (chloroplast)
   Genes: ATN13_4G39090
   Rhea 25152, 25153; KEGG R00694; MetaNetX MNXR126234

4. L-Phenylalanine:2-oxoglutarate aminotransferase (reversible) (R00694_REV_EXP_2), EC 2.6.1.1, 2.6.1.9
   Glutamate + Phenylpyruvate + 0.0206248 prot_G01072 -> alpha-Ketoglutarate, 2-Oxoglutarate + Phenylalanine  (chloroplast)
   Genes: ATN13_4G39090
   Rhea 25152, 25153; KEGG R00694; MetaNetX MNXR126234